One subsystem of KBase model GCF_000328705.1, a genome-scale metabolic model of Saccharothrix espanaensis DSM 44229: 9 reactions and 8 genes.
The model file names no subsystems; reactions are grouped by the subsystem or pathway that their identifiers have in BiGG, VMH, KEGG or MetaCyc, so a group may be only a fragment of its pathway.

1. D-ribulose 5-phosphate formate-lyase (L-3,4-dihydroxybutan-2-one 4-phosphate-forming), EC 4.1.99.12
   D-Ribulose5-phosphate -> Formate + H+ + 3-4-dihydroxy-2-butanone4-phosphate  (cytosol)
   Genes: BN6_RS30305 and BN6_RS19980

2. 5-amino-6-(D-ribitylamino)uracil butanedionetransferase, EC 2.5.1.78
   4--1-D-Ribitylamino-5-aminouracil + 3-4-dihydroxy-2-butanone4-phosphate <-> 2 H2O + Phosphate + H+ + 6-7-Dimethyl-8--1-D-ribityllumazine  (cytosol)
   Genes: BN6_RS30300

3. 6,7-Dimethyl-8-(1-D-ribityl)lumazine:6,7-dimethyl-8-(1-D-ribityl)lumazine 2,3-butanediyltransferase, EC 2.5.1.9
   H+ + 2 6-7-Dimethyl-8--1-D-ribityllumazine -> Riboflavin + 4--1-D-Ribitylamino-5-aminouracil  (cytosol)
   Genes: BN6_RS30310

4. ATP:riboflavin 5'-phosphotransferase, EC 2.7.1.26
   ATP + Riboflavin <-> ADP + FMN + H+  (cytosol)
   Genes: BN6_RS33645

5. ATP:FMN adenylyltransferase, EC 2.7.7.2
   ATP + FMN -> PPi + FAD  (cytosol)
   Genes: BN6_RS33645

6. GTP 7,8-8,9-dihydrolase (diphosphate-forming), EC 3.5.4.25
   3 H2O + GTP -> PPi + Formate + 3 H+ + 2,5-Diamino-6-(5'-phosphoribosylamino)-4-pyrimidineone  (cytosol)
   Genes: BN6_RS30305 and BN6_RS19980

7. 2,5-Diamino-6-hydroxy-4-(5-phosphoribosylamino)-pyrimidine 2-aminohydrolase, EC 3.5.4.26
   H2O + H+ + 2,5-Diamino-6-(5'-phosphoribosylamino)-4-pyrimidineone -> NH3 + 5-Amino-6--5-phosphoribosylaminouracil  (cytosol)
   Genes: BN6_RS30315 and BN6_RS41705 and BN6_RS19935

8. 5-amino-6-(5-phosphoribitylamino)uracil:NADP+ 1'-oxidoreductase, EC 1.1.1.193
   NADP + 5-Amino-6--5-phosphoribitylaminouracil <-> NADPH + H+ + 5-Amino-6--5-phosphoribosylaminouracil  (cytosol)
   Genes: BN6_RS30315 and BN6_RS41705 and BN6_RS19935

9. pyrimidine phosphatase, EC 3.1.3.-, 3.1.3.104
   H2O + 5-Amino-6--5-phosphoribitylaminouracil -> Phosphate + 4--1-D-Ribitylamino-5-aminouracil  (cytosol)

Subsystem: Riboflavin metabolism